One subsystem of YL44 (AGStecher/OMM12-Resource), a genome-scale metabolic model of Akkermansia muciniphila: 7 reactions and 2 genes.

1. L-Cysteine hydrogen-sulfide-lyase (deaminating; pyruvate-forming), EC 4.4.1.13, 4.4.1.6, 4.4.1.8
   H2O + L-Cysteine => H+ + Pyruvate + NH3 + H2S  (cytosol)
   Genes: QQR34081_1 or QQR34384_1

2. L-Cystine L-Cysteine-lyase (deaminating), EC 4.4.1.13, 4.4.1.6, 4.4.1.8
   H2O + L-Cystine <=> Pyruvate + NH3 + Thiocysteine  (cytosol)
   Genes: QQR34081_1 or QQR34384_1

3. Cystathionine L-homocysteine-lyase (deaminating), EC 4.4.1.13, 4.4.1.6, 4.4.1.8
   H2O + Cystathionine => Pyruvate + NH3 + Homocysteine  (cytosol)
   Genes: QQR34081_1 or QQR34384_1

4. Selenocystathionine L-homocysteine-lyase (deaminating), EC 4.4.1.13, 4.4.1.6, 4.4.1.8
   H2O + Selenocystathionine => Pyruvate + NH3 + Selenohomocysteine  (cytosol)
   Genes: QQR34081_1 or QQR34384_1

5. S-Alkyl-L-cysteine alkylthiol-lyase (deaminating), EC 4.4.1.13, 4.4.1.6, 4.4.1.8
   H2O + H+ + S-Alkyl-L-cysteine => Pyruvate + NH3 + Alkyl thiol  (cytosol)
   Genes: QQR34081_1 or QQR34384_1

6. RS-CH2-CH(NH3+)COO- thiol-lyase (deaminating), EC 4.4.1.13, 4.4.1.6, 4.4.1.8
   H2O + H+ + S-Aryl-L-cysteine => Pyruvate + NH3 + RSH  (cytosol)
   Genes: QQR34081_1 or QQR34384_1

7. L-cystathionine L-homocysteine-lyase (deaminating; pyruvate-forming), EC 4.4.1.13, 4.4.1.6, 4.4.1.8
   H2O + (2R)-2-azaniumyl-4-{[(2R)-2-azaniumyl-2-carboxylatoethyl]sulfanyl}butanoate => Pyruvate + NH3 + Homocysteine  (cytosol)
   Genes: QQR34081_1 or QQR34384_1

Subsystem: glucosinolate biosynthesis from phenylalanine